One subsystem of combine_halo_meta100_iML1515_gap_fill_with_core_biomass_without_missing_genes (Halo-GEM), a genome-scale metabolic model of an organism that the file does not name: 7 reactions and 8 genes.

- acetate + ATP + coenzyme A -> acetyl-CoA + AMP + diphosphate in the cytosol. Acetyl-CoA synthetase (EC 6.2.1.1), encoded by g1128. Rhea 23176, 23177; KEGG R00235; MetaNetX MNXR95413.
- acetaldehyde + coenzyme A + NAD+ <-> acetyl-CoA + NADH + H+ in the cytosol. Acetaldehyde dehydrogenase (acetylating) (EC 1.2.1.10), encoded by g2371. Rhea 23288, 23289; KEGG R00228; MetaNetX MNXR95210.
- acetyl-CoA + phosphate <-> acetyl phosphate + coenzyme A in the cytosol. Phosphotransacetylase (EC 2.3.1.8), encoded by g2904. Rhea 19521, 19522; KEGG R00230; MetaNetX MNXR103319.
- acetate + ATP <-> acetyl phosphate + ADP in the cytosol. Acetate kinase (EC 2.7.2.1, 2.7.2.15), encoded by g0103 or g2905. Rhea 11352, 11353; KEGG R00315; MetaNetX MNXR95269.
- oxaloacetate + H+ -> CO2 + pyruvate in the cytosol. Oxaloacetate decarboxylase (EC 1.1.1.38, 1.1.1.40, 4.1.1.-, 4.1.1.3), encoded by g3429. Rhea 15641, 15642; KEGG R00217, R00219; MetaNetX MNXR102097.
- (R)-lactate + NAD+ <-> NADH + H+ + pyruvate in the cytosol. D-lactate dehydrogenase (EC 1.1.1.28), encoded by g1776. Rhea 16369, 16370; KEGG R00704; MetaNetX MNXR101037.
- ethanol + NAD+ <-> acetaldehyde + NADH + H+ in the cytosol. Alcohol dehydrogenase (ethanol) (EC 1.1.1.1, 1.1.1.71), encoded by g1067. Rhea 25290, 25291; KEGG R00754; MetaNetX MNXR95725.

Subsystem: Pyruvate Metabolism